480.269 (emmamglass/ProbioticsAndWomensHealth): Exchange and demand reactions
Organism: Moraxella catarrhalis
49 reactions.

Boundary reactions, extracellular, both ways: Thiamin; L-Tyrosine; Oxaloacetate; Cl-; Citrate; L-Valine; L-Leucine; L-Threonine; Phosphate; D-Fructose; Ca2+; Mn2+; Co2+; Inosine; Trithionate; Nitrate; L-Proline; L-Cysteine; Deoxycytidine; Folate; L-Histidine; L-Tryptophan; Mg; PAN; Nicotinamide; Pyridoxol; K+; BIOT; L-Phenylalanine; Riboflavin; L-Methionine; Fe2+; Na+; H2O; H+; Menaquinol 8; Nitrite; L-Alanine; L-Arginine; L-Asparagine; L-Aspartate; L-Glutamine; L-Glutamate; Glycine; L-Isoleucine; L-Lysine; L-Serine; D-Glucose.
Boundary reactions, cytosol, leaves the system: Biomass.